blankName (saracardoso/Metabolic_Models): O-glycan metabolism
Organism: Homo sapiens
19 reactions and 33 genes.

1. MAR07197
   [protein] + serine -> [protein]-L-serine + H2O  (cytosol) Closed in the default model.

2. MAR07436, EC 2.4.1.41
   [protein]-L-serine + UDP-N-acetyl-D-galactosamine -> H+ + Tn-antigen + UDP  (Golgi apparatus)
   Genes: GALNT16 or GALNTL5 or GALNT7 or GALNT18 or GALNT3 or GALNT12 or GALNT8 or GALNT15 or GALNT5 or GALNT6 or GALNT1 or GALNT2 or GALNT13 or GALNT14 or GALNT10 or GALNTL6 or GALNT11 or GALNT9 or GALNT17 or GALNT4 or POC1B-GALNT4

3. MAR07174, EC 2.4.1.147
   Tn-antigen + UDP-N-acetylglucosamine -> core 3 + H+ + UDP  (Golgi apparatus)
   Genes: B3GNT6 Closed in the default model.

4. MAR07175, EC 2.4.1.148
   core 3 + UDP-N-acetylglucosamine -> core 4 + H+ + UDP  (Golgi apparatus)
   Genes: GCNT3 or B3GNT6 Closed in the default model.

5. MAR07180, EC 2.4.1.102
   Tn-antigen + UDP-N-acetylglucosamine -> G00031 + H+ + UDP  (Golgi apparatus)
   Genes: GCNT3 or GCNT4 or GCNT1

6. MAR07181, EC 2.4.1.-
   G00031 + UDP-galactose -> G00032 + H+ + UDP  (Golgi apparatus)
   Genes: B4GALT5

7. MAR07183, EC 2.4.99.3
   CMP-N-acetylneuraminate + Tn-antigen -> CMP + H+ + sialyl-Tn antigen  (Golgi apparatus)
   Genes: ST6GALNAC1

8. MAR07438, EC 2.4.1.122
   Tn-antigen + UDP-galactose -> H+ + T-antigen + UDP  (Golgi apparatus)
   Genes: C1GALT1 or C1GALT1C1 Closed in the default model.

9. MAR07171, EC 2.4.99.4
   CMP-N-acetylneuraminate + T-antigen -> CMP + H+ + sialyl-T antigen  (Golgi apparatus)
   Genes: ST3GAL1 or ST3GAL4 or ST3GAL2 Closed in the default model.

10. MAR07172, EC 2.4.99.3
   CMP-N-acetylneuraminate + sialyl-T antigen -> CMP + disialyl-T antigen + H+  (Golgi apparatus)
   Genes: ST6GALNAC1 Closed in the default model.

11. MAR07440, EC 2.4.1.102
   T-antigen + UDP-N-acetylglucosamine -> core 2 + H+ + UDP  (Golgi apparatus)
   Genes: GCNT3 or GCNT4 or GCNT1 Closed in the default model.

12. MAR08255, EC 2.4.1.-
   core 2 + UDP-N-acetylglucosamine -> glcnac-alpha-1,4-core 2 + H+ + UDP  (Golgi apparatus)
   Genes: A4GNT Closed in the default model.

13. MAR08254, EC 2.4.1.-
   T-antigen + UDP-N-acetylglucosamine -> glcnac-alpha-1,4-core 1 + H+ + UDP  (Golgi apparatus)
   Genes: A4GNT Closed in the default model.

14. MAR08256
   Tn-antigen + UDP-N-acetyl-D-galactosamine -> core 5 + H+ + UDP  (Golgi apparatus) Closed in the default model.

15. MAR08257
   Tn-antigen + UDP-N-acetylglucosamine -> core 6 + H+ + UDP  (Golgi apparatus)
   Genes: GCNT1 Closed in the default model.

16. MAR08258
   core 6 + UDP-galactose -> F1alpha + H+ + UDP  (Golgi apparatus) Closed in the default model.

17. MAR08260
   Tn-antigen + UDP-N-acetyl-D-galactosamine -> core 7 + H+ + UDP  (Golgi apparatus) Closed in the default model.

18. MAR08261
   Tn-antigen + UDP-galactose -> core 8 + H+ + UDP  (Golgi apparatus) Closed in the default model.

19. Galnac Transferase, Golgi Apparatus, EC 2.4.1.41
   UDP-N-acetyl-D-galactosamine + Protein-Linked Serine Or Threonine Residue (O-Glycosylation Site) -> H+ + Tn-antigen + UDP  (Golgi apparatus)
   Genes: GALNT7 or GALNT3 or GALNT12 or GALNT8 or GALNT15 or GALNT5 or GALNT6 or GALNT1 or GALNT2 or GALNT13 or GALNT14 or GALNT10 or GALNT11 or GALNT9 or GALNT4
   Evidence: PMID 10767557, 12417297, 12507512, 12634319, 15147861, 9765313 Closed in the default model.

Genes: ST3GAL1, ST3GAL4, ST3GAL2, ST6GALNAC1, B3GNT6, GCNT3, GCNT4, GCNT1, B4GALT5, GALNT16, GALNTL5, GALNT7, GALNT18, GALNT3, GALNT12, GALNT8, GALNT15, GALNT5, GALNT6, GALNT1, GALNT2, GALNT13, GALNT14, GALNT10, GALNTL6, GALNT11, GALNT9, GALNT17, GALNT4, POC1B-GALNT4, C1GALT1, C1GALT1C1, A4GNT